Phenylobacterium-zucineum (paromita98/RECONSTRUCTION-OF-GENOME-SCALE-METABOLIC-MODEL): stellatic acid biosynthesis
Organism: Phenylobacterium zucineum
3 reactions.

1. Dimethylallyl-diphosphate:isopentenyl-diphosphate (rxn01213_c0), EC 2.5.1.1
   Isopentenyldiphosphate + DMAPP <-> H+ + PPi + Geranyldiphosphate  (cytosol)
   KEGG R01658; MetaNetX MNXR97512

2. Geranyl-diphosphate:isopentenyl-diphosphate geranyltrans-transferase (rxn01466_c0), EC 2.5.1.10
   Isopentenyldiphosphate + Geranyldiphosphate -> H+ + PPi + Farnesyldiphosphate  (cytosol)
   KEGG R02003; MetaNetX MNXR99634

3. trans,trans-Farnesyl-diphosphate:isopentenyl-diphosphate farnesyltranstransferase (rxn01486_c0), EC 2.5.1.29
   Isopentenyldiphosphate + Farnesyldiphosphate -> H+ + PPi + Geranylgeranyl diphosphate  (cytosol)
   KEGG R02061; MetaNetX MNXR99650